Pathway: Pyrimidine metabolism - Bordetella sp. J329
KEGG pathway boj00240
Organism: Bordetella sp. J329 (Prokaryotes > Bacteria > Betaproteobacteria > Bordetella)
Derived from the reference map by orthology, which does not show that the pathway is active here.
Class: Metabolism > Nucleotide metabolism

Pyrimidine deoxyribonucleotide biosynthesis, UDP => dTTP (module M00938, complete in this genome)
1. UDP => dUDP. dUDP + Thioredoxin disulfide + H2O <=> Thioredoxin + UDP (R02018, EC 1.17.4.1). Catalysed by ribonucleoside-diphosphate reductase alpha chain: CBF45_10925, CBF45_15040; ribonucleoside-diphosphate reductase beta chain: CBF45_10930, CBF45_15045.
2. dUDP <=> dUTP. ATP + dUDP <=> ADP + dUTP (R02331, EC 2.7.4.6). Catalysed by nucleoside-diphosphate kinase: CBF45_06370.
3. dUTP => dUMP. dUTP + H2O <=> dUMP + Diphosphate (R02100, EC 3.6.1.23). Catalysed by dUTP diphosphatase: CBF45_07205.
4. dUMP => dTMP. dUMP + 5,10-Methylenetetrahydrofolate <=> Dihydrofolate + dTMP (R02101, EC 2.1.1.45). Catalysed by thymidylate synthase: CBF45_14545.
5. dTMP => dTDP. ATP + dTMP <=> ADP + dTDP (R02094, EC 2.7.4.9). Catalysed by dTMP kinase: CBF45_08570.
6. dTDP <=> dTTP. ATP + dTDP <=> ADP + dTTP (R02093, EC 2.7.4.6). Catalysed by nucleoside-diphosphate kinase: CBF45_06370.

Pyrimidine ribonucleotide biosynthesis, UMP => UDP/UTP,CDP/CTP (module M00052, complete in this genome)
1. UMP <=> UDP. ATP + UMP <=> ADP + UDP (R00158, EC 2.7.4.22). Catalysed by uridylate kinase: CBF45_08430.
2. UDP <=> UTP. ATP + UDP <=> ADP + UTP (R00156, EC 2.7.4.6). Catalysed by nucleoside-diphosphate kinase: CBF45_06370.
3. UTP => CTP. ATP + UTP + Ammonia <=> ADP + Orthophosphate + CTP (R00571, EC 6.3.4.2). Catalysed by CTP synthase: pyrG (CBF45_13425). Alternatively: ATP + UTP + L-Glutamine + H2O <=> ADP + Orthophosphate + CTP + L-Glutamate (R00573, EC 6.3.4.2). Catalysed by CTP synthase: pyrG.
4. CTP <=> CDP. ATP + CDP <=> ADP + CTP (R00570, EC 2.7.4.6). Catalysed by nucleoside-diphosphate kinase: CBF45_06370.

Deoxyribonucleotide biosynthesis, ADP/GDP/CDP/UDP => dATP/dGTP/dCTP/dUTP (module M00053, complete in this genome)
1. ADP => dADP. dADP + Thioredoxin disulfide + H2O <=> Thioredoxin + ADP (R02017, EC 1.17.4.1). Catalysed by ribonucleoside-diphosphate reductase alpha chain: CBF45_10925, CBF45_15040; ribonucleoside-diphosphate reductase beta chain: CBF45_10930, CBF45_15045.
2. dADP => dATP. ATP + dADP <=> ADP + dATP (R01137, EC 2.7.4.6). Catalysed by nucleoside-diphosphate kinase: CBF45_06370.
3. New starting compound: GDP => dGDP. dGDP + Thioredoxin disulfide + H2O <=> GDP + Thioredoxin (R02019, EC 1.17.4.1). Catalysed by ribonucleoside-diphosphate reductase alpha chain: CBF45_10925, CBF45_15040; ribonucleoside-diphosphate reductase beta chain: CBF45_10930, CBF45_15045.
4. dGDP => dGTP. ATP + dGDP <=> ADP + dGTP (R01857, EC 2.7.4.6). Catalysed by nucleoside-diphosphate kinase: CBF45_06370.
5. New starting compound: CDP => dCDP. dCDP + Thioredoxin disulfide + H2O <=> Thioredoxin + CDP (R02024, EC 1.17.4.1). Catalysed by ribonucleoside-diphosphate reductase alpha chain: CBF45_10925, CBF45_15040; ribonucleoside-diphosphate reductase beta chain: CBF45_10930, CBF45_15045.
6. dCDP <=> dCTP. ATP + dCDP <=> ADP + dCTP (R02326, EC 2.7.4.6). Catalysed by nucleoside-diphosphate kinase: CBF45_06370.
7. New starting compound: UDP => dUDP. Reaction R02018 (CBF45_10925, CBF45_15040, CBF45_10930, CBF45_15045), as in step 1 of module M00938.
8. dUDP <=> dUTP. Reaction R02331 (CBF45_06370), as in step 2 of module M00938.

De novo pyrimidine biosynthesis, glutamine (+ PRPP) => UMP (module M00051, partly present)
1. L-Glutamine => Carbamoyl phosphate. 2 ATP + L-Glutamine + HCO3- + H2O <=> 2 ADP + Orthophosphate + L-Glutamate + Carbamoyl phosphate (R00575, EC 6.3.5.5). Catalysed by carbamoyl-phosphate synthase large subunit: carB (CBF45_11460); carbamoyl-phosphate synthase small subunit: CBF45_11465.
2. Carbamoyl phosphate => N-Carbamoyl-L-aspartate. Carbamoyl phosphate + L-Aspartate <=> Orthophosphate + N-Carbamoyl-L-aspartate (R01397, EC 2.1.3.2). Catalysed by aspartate carbamoyltransferase catalytic subunit: CBF45_00685.
3. N-Carbamoyl-L-aspartate <=> (S)-Dihydroorotate. (S)-Dihydroorotate + H2O <=> N-Carbamoyl-L-aspartate (R01993, EC 3.5.2.3). Catalysed by dihydroorotase: CBF45_00690, CBF45_02040, CBF45_10640.
4. (S)-Dihydroorotate <=> Orotate. (S)-Dihydroorotate + Quinone <=> Orotate + Hydroquinone (R01868, EC 1.3.5.2). Catalysed by dihydroorotate dehydrogenase: CBF45_09425.
5. Orotate + 5-Phospho-alpha-D-ribose 1-diphosphate <=> Orotidine 5'-phosphate. Orotidine 5'-phosphate + Diphosphate <=> Orotate + 5-Phospho-alpha-D-ribose 1-diphosphate (R01870, EC 2.4.2.10). Catalysed by orotate phosphoribosyltransferase: CBF45_15080.
6. Orotidine 5'-phosphate => UMP. Orotidine 5'-phosphate <=> UMP + CO2 (R00965, EC 4.1.1.23). Catalysed by orotidine-5'-phosphate decarboxylase: CBF45_03110.

Further reactions
- 3-Ureidopropionate => beta-Alanine. 3-Ureidopropionate + H2O <=> beta-Alanine + CO2 + Ammonia (R00905, EC 3.5.1.6). Catalysed by beta-ureidopropionase / N-carbamoyl-L-amino-acid hydrolase: CBF45_15535.
- (R)-3-Ureidoisobutyrate => (R)-3-Amino-2-methylpropanoate. (R)-3-Ureidoisobutyrate + H2O <=> (R)-3-Amino-2-methylpropanoate + CO2 + Ammonia (R04666, EC 3.5.1.6). Catalysed by beta-ureidopropionase / N-carbamoyl-L-amino-acid hydrolase: CBF45_15535.
- Aminoacrylate => 3-Oxopropanoate. Aminoacrylate + H2O <=> 3-Oxopropanoate + Ammonia (R09983, EC 3.5.1.-). Catalysed by aminoacrylate hydrolase: CBF45_08875.
- 3-Oxopropanoate => 3-Hydroxypropanoate. 3-Hydroxypropanoate + NADP+ <=> 3-Oxopropanoate + NADPH + H+ (R09289, EC 1.1.1.-). Catalysed by 3-hydroxypropanoate dehydrogenase: CBF45_04925.
- Uracil => UMP. UMP + Diphosphate <=> Uracil + 5-Phospho-alpha-D-ribose 1-diphosphate (R00966, EC 2.4.2.9). Catalysed by uracil phosphoribosyltransferase: CBF45_14435; pyrimidine operon attenuation protein / uracil phosphoribosyltransferase: CBF45_00680.
- UMP => Uridine. UMP + H2O <=> Uridine + Orthophosphate (R00963, EC 3.1.3.5). Catalysed by 5'/3'-nucleotidase: CBF45_00215, CBF45_08945; 5'-nucleotidase / UDP-sugar diphosphatase: CBF45_03715.
- dUMP => dUDP. ATP + dUMP <=> ADP + dUDP (R02098, EC 2.7.4.9). Catalysed by dTMP kinase: CBF45_08570.
- dUMP => Deoxyuridine. dUMP + H2O <=> Deoxyuridine + Orthophosphate (R02102, EC 3.1.3.5). Catalysed by 5'/3'-nucleotidase: CBF45_00215, CBF45_08945; 5'-nucleotidase / UDP-sugar diphosphatase: CBF45_03715.
- dTMP => Thymidine. dTMP + H2O <=> Thymidine + Orthophosphate (R01569, EC 3.1.3.5). Catalysed by 5'/3'-nucleotidase: CBF45_00215, CBF45_08945; 5'-nucleotidase / UDP-sugar diphosphatase: CBF45_03715.
- dTTP => dTMP. dTTP + H2O <=> dTMP + Diphosphate (R11323, EC 3.6.1.-). Catalysed by nucleoside triphosphate pyrophosphatase: CBF45_04585.
- UTP => UMP. UTP + H2O <=> UMP + Diphosphate (R00662, EC 3.6.1.-). Catalysed by nucleoside triphosphate pyrophosphatase: CBF45_04585.
- CTP => CMP. CTP + H2O <=> CMP + Diphosphate (R00515, EC 3.6.1.-). Catalysed by nucleoside triphosphate pyrophosphatase: CBF45_04585.
- CMP => Cytidine. CMP + H2O <=> Cytidine + Orthophosphate (R00511, EC 3.1.3.5). Catalysed by 5'/3'-nucleotidase: CBF45_00215, CBF45_08945; 5'-nucleotidase / UDP-sugar diphosphatase: CBF45_03715.
- CMP <=> CDP. ATP + CMP <=> ADP + CDP (R00512, EC 2.7.4.25). Catalysed by CMP/dCMP kinase: CBF45_12070.
- dCMP => Deoxycytidine. dCMP + H2O <=> Deoxycytidine + Orthophosphate (R01664, EC 3.1.3.5). Catalysed by 5'/3'-nucleotidase: CBF45_00215, CBF45_08945; 5'-nucleotidase / UDP-sugar diphosphatase: CBF45_03715.
- dCMP <=> dCDP. ATP + dCMP <=> ADP + dCDP (R01665, EC 2.7.4.25). Catalysed by CMP/dCMP kinase: CBF45_12070.
- 2'-Deoxy-5-hydroxymethylcytidine-5'-diphosphate => 2'-Deoxy-5-hydroxymethylcytidine-5'-triphosphate. 2'-Deoxy-5-hydroxymethylcytidine-5'-diphosphate + ATP <=> 2'-Deoxy-5-hydroxymethylcytidine-5'-triphosphate + ADP (R00139, EC 2.7.4.6). Catalysed by nucleoside-diphosphate kinase: CBF45_06370.
- dCTP => dUTP. dCTP + H2O <=> dUTP + Ammonia (R02325, EC 3.5.4.13). Catalysed by dCTP deaminase: CBF45_14585.
- 3'-UMP => Uridine. 3'-UMP + H2O <=> Uridine + Orthophosphate (R01877, EC 3.1.3.6). Catalysed by 5'/3'-nucleotidase: CBF45_00215, CBF45_08945.
- 3'-CMP => Cytidine. 3'-CMP + H2O <=> Cytidine + Orthophosphate (R02370, EC 3.1.3.6). Catalysed by 5'/3'-nucleotidase: CBF45_00215, CBF45_08945.

Modules complete in this genome
- Pyrimidine ribonucleotide biosynthesis, UMP => UDP/UTP,CDP/CTP (M00052)
- Deoxyribonucleotide biosynthesis, ADP/GDP/CDP/UDP => dATP/dGTP/dCTP/dUTP (M00053)
- Pyrimidine deoxyribonucleotide biosynthesis, UDP => dTTP (M00938)
